One subsystem of Path2Models BMID000000142208, a genome-scale metabolic model of Streptococcus suis SC070731: 42 reactions and 11 genes.
The model assigns no subsystems; reactions are grouped by the KEGG pathway of their KEGG reaction, so a group may be only a fragment of its pathway. Arrows are two-way because the pipeline did not curate directions.

1. Hexadecanoyl-[acyl-carrier protein]:malonyl-CoA C-acyltransferase(decarboxylating, oxoacyl- and enoyl-reducing), EC 1.3.1.9, 2.3.1.86
   H(+) + NADH(2-) + trans-Hexadec-2-enoyl-[acp] <=> NAD(+) + palmitoyl-[acyl-carrier protein]  (intracellular)
   Genes: NJAUSS_1664

2. R07762, EC 2.3.1.179, 2.3.1.199, 2.3.1.41
   CO(2) + 3-Oxostearoyl-[acp] + holo-[acyl-carrier protein] <=> carboxyacetyl-[acyl-carrier protein] + palmitoyl-[acyl-carrier protein]  (intracellular)
   Genes: NJAUSS_1661

3. Hexadecanoyl-[acyl-carrier protein:malonyl-CoA C-acyltransferase(decarboxylating, oxoacyl- and enoyl-reducing and thioester-hydrolysing), EC 1.3.1.10, 2.3.1.85
   H(+) + trans-Hexadec-2-enoyl-[acp] + NADPH <=> NADP(+) + palmitoyl-[acyl-carrier protein]  (intracellular)
   Genes: NJAUSS_1664

4. R07763, EC 1.1.1.100
   H(+) + 3-Oxostearoyl-[acp] + NADPH <=> 3-Hydroxyoctadecanoyl-[acp] + NADP(+)  (intracellular)
   Genes: NJAUSS_1465 or NJAUSS_1662

5. R07764, EC 4.2.1.134
   H2O + (2E)-Octadecenoyl-[acp] <=> 3-Hydroxyoctadecanoyl-[acp]  (intracellular)
   Genes: NJAUSS_1659

6. (3R)-3-Hydroxypalmitoyl-[acyl-carrier-protein]:NADP+ oxidoreductase, EC 1.1.1.100, 2.3.1.85, 2.3.1.86
   H(+) + 3-oxopalmitoyl-[acyl-carrier protein] + NADPH <=> (3R)-3-Hydroxypalmitoyl-[acyl-carrier protein] + NADP(+)  (intracellular)
   Genes: NJAUSS_1465 or NJAUSS_1662

7. (3R)-3-Hydroxypalmitoyl-[acyl-carrier-protein] hydro-lyase, EC 2.3.1.85, 2.3.1.86, 4.2.1.59, 4.2.1.61
   H2O + trans-Hexadec-2-enoyl-[acp] <=> (3R)-3-Hydroxypalmitoyl-[acyl-carrier protein]  (intracellular)
   Genes: NJAUSS_1659

8. (3R)-3-Hydroxytetradecanoyl-[acyl-carrier-protein]:NADP+ oxidoreductase, EC 1.1.1.100, 2.3.1.85, 2.3.1.86
   H(+) + 3-Oxotetradecanoyl-[acp] + NADPH <=> (3R)-3-Hydroxytetradecanoyl-[acyl-carrier protein] + NADP(+)  (intracellular)
   Genes: NJAUSS_1465 or NJAUSS_1662

9. (3R)-3-Hydroxypalmitoyl-[acyl-carrier-protein] hydro-lyase, EC 2.3.1.85, 2.3.1.86, 4.2.1.59, 4.2.1.61
   H2O + trans-Tetradec-2-enoyl-[acp] <=> (3R)-3-Hydroxytetradecanoyl-[acyl-carrier protein]  (intracellular)
   Genes: NJAUSS_1659

10. (3R)-3-Hydroxydodecanoyl-[acyl-carrier-protein]:NADP+ oxidoreductase, EC 1.1.1.100, 2.3.1.85, 2.3.1.86
   H(+) + 3-Oxododecanoyl-[acp] + NADPH <=> (R)-3-Hydroxydodecanoyl-[acp] + NADP(+)  (intracellular)
   Genes: NJAUSS_1465 or NJAUSS_1662

11. (3R)-3-Hydroxybutanoyl-[acyl-carrier-protein] hydro-lyase, EC 2.3.1.85, 2.3.1.86, 4.2.1.58, 4.2.1.59, 4.2.1.60, 4.2.1.61
   H2O + trans-Dodec-2-enoyl-[acp] <=> (R)-3-Hydroxydodecanoyl-[acp]  (intracellular)
   Genes: NJAUSS_1659

12. (3R)-3-Hydroxydecanoyl-[acyl-carrier-protein]:NADP+ oxidoreductase, EC 1.1.1.100, 2.3.1.85, 2.3.1.86
   H(+) + 3-Oxodecanoyl-[acp] + NADPH <=> (3R)-3-Hydroxydecanoyl-[acyl-carrier protein] + NADP(+)  (intracellular)
   Genes: NJAUSS_1465 or NJAUSS_1662

13. (3R)-3-Hydroxybutanoyl-[acyl-carrier-protein] hydro-lyase, EC 2.3.1.85, 2.3.1.86, 4.2.1.58, 4.2.1.59, 4.2.1.60, 4.2.1.61
   H2O + trans-Dec-2-enoyl-[acp] <=> (3R)-3-Hydroxydecanoyl-[acyl-carrier protein]  (intracellular)
   Genes: NJAUSS_1659

14. (3R)-3-Hydroxyoctanoyl-[acyl-carrier-protein]:NADP+ oxidoreductase, EC 1.1.1.100, 2.3.1.85, 2.3.1.86
   H(+) + 3-Oxooctanoyl-[acp] + NADPH <=> (3R)-3-Hydroxyoctanoyl-[acyl-carrier protein] + NADP(+)  (intracellular)
   Genes: NJAUSS_1465 or NJAUSS_1662

15. (3R)-3-Hydroxybutanoyl-[acyl-carrier-protein] hydro-lyase, EC 2.3.1.85, 2.3.1.86, 4.2.1.58, 4.2.1.59, 4.2.1.61
   H2O + trans-Oct-2-enoyl-[acp] <=> (3R)-3-Hydroxyoctanoyl-[acyl-carrier protein]  (intracellular)
   Genes: NJAUSS_1659

16. (3R)-3-Hydroxyhexanoyl-[acyl-carrier-protein]:NADP+ oxidoreductase, EC 1.1.1.100, 2.3.1.85, 2.3.1.86
   H(+) + 3-Oxohexanoyl-[acp] + NADPH <=> (R)-3-Hydroxyhexanoyl-[acp] + NADP(+)  (intracellular)
   Genes: NJAUSS_1465 or NJAUSS_1662

17. (3R)-3-Hydroxybutanoyl-[acyl-carrier-protein] hydro-lyase, EC 2.3.1.85, 2.3.1.86, 4.2.1.58, 4.2.1.59
   H2O + trans-Hex-2-enoyl-[acp] <=> (R)-3-Hydroxyhexanoyl-[acp]  (intracellular)
   Genes: NJAUSS_1659

18. (3R)-3-Hydroxybutanoyl-[acyl-carrier protein]:NADP+ oxidoreductase, EC 1.1.1.100, 2.3.1.85, 2.3.1.86
   H(+) + acetoacetyl-[acyl-carrier protein] + NADPH <=> NADP(+) + (3R)-3-Hydroxybutanoyl-[acyl-carrier protein]  (intracellular)
   Genes: NJAUSS_1465 or NJAUSS_1662

19. (3R)-3-Hydroxybutanoyl-[acyl-carrier-protein] hydro-lyase, EC 4.2.1.58, 4.2.1.59
   H2O + But-2-enoyl-[acyl-carrier protein] <=> (3R)-3-Hydroxybutanoyl-[acyl-carrier protein]  (intracellular)
   Genes: NJAUSS_1659

20. Tetradecanoyl-[acyl-carrier protein]:malonyl-CoA C-acyltransferase(decarboxylating, oxoacyl- and enoyl-reducing and thioester-hydrolysing), EC 1.3.1.10, 2.3.1.85
   H(+) + trans-Tetradec-2-enoyl-[acp] + NADPH <=> NADP(+) + myristoyl-[acyl-carrier protein]  (intracellular)
   Genes: NJAUSS_1664

21. Tetradecanoyl-[acyl-carrier protein]:malonyl-CoA C-acyltransferase(decarboxylating, oxoacyl- and enoyl-reducing), EC 1.3.1.9, 2.3.1.86
   H(+) + NADH(2-) + trans-Tetradec-2-enoyl-[acp] <=> myristoyl-[acyl-carrier protein] + NAD(+)  (intracellular)
   Genes: NJAUSS_1664

22. Tetradecanoyl-[acyl-carrier protein]:malonyl-[acyl-carrier-protein] C-acyltransferase (decarboxylating), EC 2.3.1.179, 2.3.1.180, 2.3.1.41, 2.3.1.85, 2.3.1.86
   CO(2) + 3-oxopalmitoyl-[acyl-carrier protein] + holo-[acyl-carrier protein] <=> carboxyacetyl-[acyl-carrier protein] + myristoyl-[acyl-carrier protein]  (intracellular)
   Genes: NJAUSS_1661

23. Acyl-[acyl-carrier-protein]:malonyl-[acyl-carrier-protein] C-acyltransferase (decarboxylating), EC 2.3.1.179, 2.3.1.180, 2.3.1.41, 2.3.1.85, 2.3.1.86
   acetyl-[acyl-carrier protein] + carboxyacetyl-[acyl-carrier protein] <=> acetoacetyl-[acyl-carrier protein] + CO(2) + holo-[acyl-carrier protein]  (intracellular)
   Genes: NJAUSS_1666 or NJAUSS_1661

24. acetyl-CoA:[acyl-carrier-protein] S-acetyltransferase, EC 2.3.1.179, 2.3.1.180, 2.3.1.38, 2.3.1.41, 2.3.1.85, 2.3.1.86
   CoA + acetyl-[acyl-carrier protein] <=> acetyl-CoA(4-) + holo-[acyl-carrier protein]  (intracellular)
   Genes: NJAUSS_1666

25. dodecanoyl-[acyl-carrier-protein]:malonyl-[acyl-carrier-protein] C-acyltransferase (decarboxylating), EC 2.3.1.179, 2.3.1.180, 2.3.1.41, 2.3.1.85, 2.3.1.86
   CO(2) + 3-Oxotetradecanoyl-[acp] + holo-[acyl-carrier protein] <=> carboxyacetyl-[acyl-carrier protein] + a dodecanoyl-[acp]  (intracellular)
   Genes: NJAUSS_1661

26. Dodecanoyl-[acyl-carrier protein]:malonyl-CoA C-acyltransferase(decarboxylating, oxoacyl- and enoyl-reducing), EC 1.3.1.9, 2.3.1.86
   H(+) + NADH(2-) + trans-Dodec-2-enoyl-[acp] <=> a dodecanoyl-[acp] + NAD(+)  (intracellular)
   Genes: NJAUSS_1664

27. Dodecanoyl-[acyl-carrier protein]: malonyl-CoA C-acyltransferase(decarboxylating, oxoacyl- and enoyl-reducing and thioester-hydrolysing), EC 1.3.1.10, 2.3.1.85
   H(+) + trans-Dodec-2-enoyl-[acp] + NADPH <=> NADP(+) + a dodecanoyl-[acp]  (intracellular)
   Genes: NJAUSS_1664

28. Decanoyl-[acyl-carrier protein]:malonyl-CoA C-acyltransferase(decarboxylating, oxoacyl- and enoyl-reducing and thioester-hydrolysing), EC 1.3.1.10, 2.3.1.85
   H(+) + trans-Dec-2-enoyl-[acp] + NADPH <=> decanoyl-[acyl-carrier protein] + NADP(+)  (intracellular)
   Genes: NJAUSS_1664

29. Decanoyl-[acyl-carrier protein]:malonyl-CoA C-acyltransferase(decarboxylating, oxoacyl- and enoyl-reducing), EC 1.3.1.9, 2.3.1.86
   H(+) + NADH(2-) + trans-Dec-2-enoyl-[acp] <=> decanoyl-[acyl-carrier protein] + NAD(+)  (intracellular)
   Genes: NJAUSS_1664

30. Decanoyl-[acyl-carrier protein]:malonyl-[acyl-carrier-protein] C-acyltransferase (decarboxylating), EC 2.3.1.179, 2.3.1.180, 2.3.1.41, 2.3.1.85, 2.3.1.86
   CO(2) + 3-Oxododecanoyl-[acp] + holo-[acyl-carrier protein] <=> decanoyl-[acyl-carrier protein] + carboxyacetyl-[acyl-carrier protein]  (intracellular)
   Genes: NJAUSS_1661

31. Octanoyl-[acyl-carrier protein]:malonyl-[acyl-carrier-protein] C-acyltransferase (decarboxylating), EC 2.3.1.179, 2.3.1.180, 2.3.1.41, 2.3.1.85, 2.3.1.86
   CO(2) + 3-Oxodecanoyl-[acp] + holo-[acyl-carrier protein] <=> carboxyacetyl-[acyl-carrier protein] + octanoyl-[acyl-carrier protein]  (intracellular)
   Genes: NJAUSS_1661

32. hexanoyl-[acyl-carrier protein]:malonyl-[acyl-carrier-protein] C-acyltransferase (decarboxylating), EC 2.3.1.179, 2.3.1.180, 2.3.1.41, 2.3.1.85, 2.3.1.86
   CO(2) + 3-Oxooctanoyl-[acp] + holo-[acyl-carrier protein] <=> carboxyacetyl-[acyl-carrier protein] + Hexanoyl-[acp]  (intracellular)
   Genes: NJAUSS_1661

33. Hexanoyl-[acyl-carrier protein]:malonyl-CoA C-acyltransferase(decarboxylating, oxoacyl- and enoyl-reducing), EC 1.3.1.9, 2.3.1.86
   H(+) + NADH(2-) + trans-Hex-2-enoyl-[acp] <=> Hexanoyl-[acp] + NAD(+)  (intracellular)
   Genes: NJAUSS_1664

34. Hexanoyl-[acyl-carrier protein]:oxoacyl- and enoyl-reducing and thioester-hydrolysing), EC 1.3.1.10, 2.3.1.85
   H(+) + trans-Hex-2-enoyl-[acp] + NADPH <=> Hexanoyl-[acp] + NADP(+)  (intracellular)
   Genes: NJAUSS_1664

35. Octanoyl-[acyl-carrier protein]:malonyl-CoA C-acyltransferase(decarboxylating, oxoacyl- and enoyl-reducing and thioester-hydrolysing), EC 1.3.1.10, 2.3.1.85
   H(+) + trans-Oct-2-enoyl-[acp] + NADPH <=> NADP(+) + octanoyl-[acyl-carrier protein]  (intracellular)
   Genes: NJAUSS_1664

36. Butyryl-[acyl-carrier protein]:malonyl-CoA C-acyltransferase(decarboxylating, oxoacyl- and enoyl-reducing and thioester-hydrolysing), EC 1.3.1.10
   H(+) + But-2-enoyl-[acyl-carrier protein] + NADPH <=> Butyryl-[acp] + NADP(+)  (intracellular)
   Genes: NJAUSS_1664

37. Butyryl-[acyl-carrier protein]:malonyl-CoA C-acyltransferase(decarboxylating, oxoacyl- and enoyl-reducing), EC 1.3.1.9, 2.3.1.86
   H(+) + NADH(2-) + But-2-enoyl-[acyl-carrier protein] <=> Butyryl-[acp] + NAD(+)  (intracellular)
   Genes: NJAUSS_1664

38. butyryl-[acyl-carrier protein]:malonyl-[acyl-carrier-protein] C-acyltransferase (decarboxylating), EC 2.3.1.179, 2.3.1.180, 2.3.1.41, 2.3.1.85, 2.3.1.86
   CO(2) + 3-Oxohexanoyl-[acp] + holo-[acyl-carrier protein] <=> carboxyacetyl-[acyl-carrier protein] + Butyryl-[acp]  (intracellular)
   Genes: NJAUSS_1661

39. Malonyl-CoA:[acyl-carrier-protein] S-malonyltransferase, EC 2.3.1.0, 2.3.1.39, 2.3.1.85, 2.3.1.86
   CoA + carboxyacetyl-[acyl-carrier protein] <=> malonyl-CoA(5-) + holo-[acyl-carrier protein]  (intracellular)
   Genes: NJAUSS_1663

40. Acetyl-CoA:carbon-dioxide ligase (ADP-forming), EC 6.4.1.2
   H(+) + malonyl-CoA(5-) + ADP + phosphate <=> acetyl-CoA(4-) + ATP + bicarbonate  (intracellular)
   Genes: NJAUSS_1656 or NJAUSS_1657 or NJAUSS_1658 or NJAUSS_1660

41. Octanoyl-[acyl-carrier protein]:malonyl-CoA C-acyltransferase(decarboxylating, oxoacyl- and enoyl-reducing), EC 1.3.1.9, 2.3.1.86
   H(+) + NADH(2-) + trans-Oct-2-enoyl-[acp] <=> NAD(+) + octanoyl-[acyl-carrier protein]  (intracellular)
   Genes: NJAUSS_1664

42. R07765, EC 1.3.1.93
   H(+) + NADH(2-) + (2E)-Octadecenoyl-[acp] <=> Octadecanoyl-[acyl-carrier protein] + NAD(+)  (intracellular)
   Genes: NJAUSS_1664

Subsystem: Fatty acid biosynthesis